Scerevisiae_iND750 (cnapy-org/metabolic-pathway-maps): Nucleotide Salvage Pathway
Organism: an organism or community that the file does not name
85 reactions.
The model file names no subsystems; reactions are grouped by the subsystem or pathway that their identifiers have in BiGG, VMH, KEGG or MetaCyc, so a group may be only a fragment of its pathway.

1. _5'-nucleotidase (dCMP) (NTD3), EC 3.1.3.5, 3.1.3.89
   dCMP + H2O → Deoxycytidine + Phosphate  (cytosol)

2. deoxycytidine deaminase (DCYTD), EC 3.5.4.5
   Deoxycytidine + H+ + H2O → Deoxyuridine + Ammonium  (cytosol)

3. deoxyuridine phosphorylase (DURIPP), EC 2.4.2.1, 2.4.2.2, 2.4.2.3
   Deoxyuridine + Phosphate ⇌ 2-Deoxy-D-ribose 1-phosphate + Uracil  (cytosol)

4. purine-nucleoside phosphorylase (Deoxyinosine) (PUNP6), EC 2.4.2.1, 2.4.2.4
   Deoxyinosine + Phosphate ⇌ 2-Deoxy-D-ribose 1-phosphate + Hypoxanthine  (cytosol)

5. purine-nucleoside phosphorylase (Deoxyguanosine) (PUNP4), EC 2.4.2.1, 2.4.2.4
   Deoxyguanosine + Phosphate ⇌ 2-Deoxy-D-ribose 1-phosphate + Guanine  (cytosol)

6. purine-nucleoside phosphorylase (Deoxyadenosine) (PUNP2), EC 2.4.2.1
   Deoxyadenosine + Phosphate ⇌ 2-Deoxy-D-ribose 1-phosphate + Adenine  (cytosol)

7. thymidine phosphorylase (TMDPP), EC 2.4.2.2, 2.4.2.4
   Phosphate + Thymidine ⇌ 2-Deoxy-D-ribose 1-phosphate + Thymine  (cytosol)

8. purine-nucleoside phosphorylase (Adenosine) (PUNP1), EC 2.4.2.1
   Adenosine + Phosphate ⇌ Adenine + alpha-D-Ribose 1-phosphate  (cytosol)

9. adenine phosphoribosyltransferase (ADPT), EC 2.4.2.7, 2.4.2.8
   Adenine + 5-Phospho-alpha-D-ribose 1-diphosphate → AMP + Diphosphate  (cytosol)

10. pyrimidine-nucleoside phosphorylase (uracil) (PYNP2r), EC 2.4.2.2, 2.4.2.3
   Phosphate + Uridine ⇌ alpha-D-Ribose 1-phosphate + Uracil  (cytosol)

11. purine-nucleoside phosphorylase (Inosine) (PUNP5), EC 2.4.2.1, 2.4.2.15
   Inosine + Phosphate ⇌ Hypoxanthine + alpha-D-Ribose 1-phosphate  (cytosol)

12. hypoxanthine phosphoribosyltransferase (Hypoxanthine) (HXPRT), EC 2.4.2.8
   Hypoxanthine + 5-Phospho-alpha-D-ribose 1-diphosphate → IMP + Diphosphate  (cytosol)

13. _5'-nucleotidase (IMP) (NTD11), EC 3.1.3.5, 3.1.3.99
   H2O + IMP → Inosine + Phosphate  (cytosol)

14. insosine kinase (INSK), EC 2.7.1.73
   ATP + Inosine → ADP + H+ + IMP  (cytosol)

15. purine-nucleoside phosphorylase (Xanthosine) (PUNP7), EC 2.4.2.-, 2.4.2.1
   Phosphate + Xanthosine ⇌ alpha-D-Ribose 1-phosphate + Xanthine  (cytosol)

16. purine-nucleoside phosphorylase (Guanosine) (PUNP3), EC 2.4.2.1, 2.4.2.15
   Guanosine + Phosphate ⇌ Guanine + alpha-D-Ribose 1-phosphate  (cytosol)

17. guanine phosphoribosyltransferase (GUAPRT), EC 2.4.2.22, 2.4.2.7, 2.4.2.8
   Guanine + 5-Phospho-alpha-D-ribose 1-diphosphate → GMP + Diphosphate  (cytosol)

18. guanylate kinase (GMP:ATP) (GK1), EC 2.7.4.8
   ATP + GMP ⇌ ADP + GDP  (cytosol)

19. _5'-nucleotidase (GMP) (NTD9), EC 3.1.3.5
   GMP + H2O → Guanosine + Phosphate  (cytosol)

20. guanosine kinase (GSNK), EC 2.7.1.73
   ATP + Guanosine → ADP + GMP + H+  (cytosol)

21. xanthine phosphoribosyltransferase (XPPT), EC 2.4.2.22, 2.4.2.8
   5-Phospho-alpha-D-ribose 1-diphosphate + Xanthine → Diphosphate + Xanthosine 5'-phosphate  (cytosol)

22. _5'-nucleotidase (XMP) (NTD10), EC 3.1.3.5
   H2O + Xanthosine 5'-phosphate → Phosphate + Xanthosine  (cytosol)

23. uracil phosphoribosyltransferase (UPPRT), EC 2.4.2.9
   5-Phospho-alpha-D-ribose 1-diphosphate + Uracil → Diphosphate + UMP  (cytosol)

24. _5'-nucleotidase (UMP) (NTD2), EC 3.1.3.5
   H2O + UMP → Phosphate + Uridine  (cytosol)

25. uridine kinase (ATP:Uridine) (URIK1), EC 2.7.1.213, 2.7.1.48
   ATP + Uridine → ADP + H+ + UMP  (cytosol)

26. UMP kinase (UMPK), EC 2.7.4.14, 2.7.4.22, 2.7.4.4
   ATP + UMP ⇌ ADP + UDP  (cytosol)

27. uridine kinase (GTP:Uridine) (URIK2), EC 2.7.1.48
   GTP + Uridine → GDP + H+ + UMP  (cytosol)

28. deoxyuridine kinase (ATP:Deoxyuridine) (DURIK1), EC 2.7.1.145, 2.7.1.21
   ATP + Deoxyuridine → ADP + dUMP + H+  (cytosol)

29. _5'-nucleotidase (dUMP) (NTD1), EC 3.1.3.5, 3.1.3.89
   dUMP + H2O → Deoxyuridine + Phosphate  (cytosol)

30. thymidylate synthase (TMDS), EC 2.1.1.45
   dUMP + 5,10-Methylenetetrahydrofolate → 7,8-Dihydrofolate + dTMP  (cytosol)

31. _5'-nucleotidase (dTMP) (NTD5), EC 3.1.3.35, 3.1.3.5, 3.1.3.89
   dTMP + H2O → Phosphate + Thymidine  (cytosol)

32. thymidine kinase (ATP:thymidine) (TMDK1), EC 2.7.1.145, 2.7.1.21
   ATP + Thymidine → ADP + dTMP + H+  (cytosol)

33. dTMP kinase (DTMPK), EC 2.7.4.12, 2.7.4.13, 2.7.4.9
   ATP + dTMP ⇌ ADP + dTDP  (cytosol)

34. nucleoside-diphosphate kinase (ATP:dTDP) (NDPK4), EC 2.7.4.6
   ATP + dTDP ⇌ ADP + dTTP  (cytosol)

35. uridylate kinase (dUMP) (URIDK2r), EC 2.7.4.13, 2.7.4.4, 2.7.4.9
   ATP + dUMP ⇌ ADP + dUDP  (cytosol)

36. nucleoside-diphosphate kinase (ATP:dUDP) (NDPK6), EC 2.7.4.6
   ATP + dUDP ⇌ ADP + dUTP  (cytosol)

37. dUTP diphosphatase (DUTPDP), EC 3.6.1.-, 3.6.1.23, 3.6.1.9
   dUTP + H2O → dUMP + H+ + Diphosphate  (cytosol)

38. _5'-nucleotidase (AMP) (NTD7), EC 3.1.3.5
   AMP + H2O → Adenosine + Phosphate  (cytosol)

39. Adenosine deaminase (ADA), EC 3.5.4.4
   Adenosine + H+ + H2O → Inosine + Ammonium  (cytosol)

40. adenosine kinase (ADNK1), EC 2.7.1.20, 2.7.1.74
   Adenosine + ATP → ADP + AMP + H+  (cytosol)

41. _5'-nucleotidase (dAMP) (NTD6), EC 3.1.3.5, 3.1.3.89
   dAMP + H2O → Deoxyadenosine + Phosphate  (cytosol)

42. Deoxyadenosine deaminase (DADA), EC 3.5.4.4
   Deoxyadenosine + H+ + H2O → Deoxyinosine + Ammonium  (cytosol)

43. _3',5'-cyclic-nucleotide phosphodiesterase (PDE4), EC 3.1.4.17, 3.1.4.35
   3',5'-Cyclic GMP + H2O → GMP + H+  (cytosol)

44. ribonucleoside-diphosphate reductase, nuclear (RNDR1n), EC 1.17.4.1
   ADP + Reduced thioredoxin → dADP + H2O + Oxidized thioredoxin  (nucleus)

45. nucleoside-diphosphate kinase (ATP:UDP) (NDPK2), EC 2.7.4.6
   ATP + UDP ⇌ ADP + UTP  (cytosol)

46. ribonucleoside-triphosphate reductase (UTP) (RNTR4), EC 1.17.4.2
   Reduced thioredoxin + UTP → dUTP + H2O + Oxidized thioredoxin  (cytosol)

47. nucleoside-diphosphate kinase (ATP:GDP) (NDPK1), EC 2.7.4.6
   ATP + GDP ⇌ ADP + GTP  (cytosol)

48. AMP nucleosidase (AMPN), EC 3.2.2.4
   AMP + H2O → Adenine + alpha-D-Ribose 5-phosphate  (cytosol)

49. ribonucleoside-triphosphate reductase (GTP) (RNTR2), EC 1.17.4.2
   GTP + Reduced thioredoxin → dGTP + H2O + Oxidized thioredoxin  (cytosol)

50. nucleoside-diphosphate kinase (ATP:dGDP) (NDPK5), EC 2.7.4.6
   ATP + dGDP ⇌ ADP + dGTP  (cytosol)

51. nucleoside-triphosphatase (dGTP) (NTP4), EC 3.6.1, 3.6.1.15
   dGTP + H2O → dGDP + H+ + Phosphate  (cytosol)

52. deoxyguanylate kinase (dGMP:ATP) (DGK1), EC 2.7.4.12, 2.7.4.13, 2.7.4.8
   ATP + dGMP ⇌ ADP + dGDP  (cytosol)

53. nucleoside-diphosphatase (dGDP) (NDP4), EC 3.1.3.5, 3.6.1.6
   dGDP + H2O → dGMP + H+ + Phosphate  (cytosol)

54. _5'-nucleotidase (dGMP) (NTD8), EC 3.1.3.5, 3.1.3.89
   dGMP + H2O → Deoxyguanosine + Phosphate  (cytosol)

55. adentylate kinase (ITP), mitochondrial (ADK4m)
   AMP + ITP ⇌ ADP + IDP  (mitochondria)

56. nucleoside-diphosphatase (GDP) (NDP3), EC 3.6.1.42, 3.6.1.5, 3.6.1.6
   GDP + H2O → GMP + H+ + Phosphate  (cytosol)

57. ribonucleoside-triphosphate reductase (ATP) (RNTR1), EC 1.17.4.2
   ATP + Reduced thioredoxin → dATP + H2O + Oxidized thioredoxin  (cytosol)

58. nucleoside-diphosphate kinase (ATP:dADP) (NDPK8), EC 2.7.4.6
   ATP + dADP ⇌ ADP + dATP  (cytosol)

59. ribonucleoside-diphosphate reductase (UDP) (RNDR4), EC 1.17.4.1
   Reduced thioredoxin + UDP → dUDP + H2O + Oxidized thioredoxin  (cytosol)

60. ribonucleoside-diphosphate reductase (UDP), nuclear (RNDR4n), EC 1.17.4.1
   Reduced thioredoxin + UDP → dUDP + H2O + Oxidized thioredoxin  (nucleus)

61. uridylate kinase (dUMP), nuclear (URIDK2rn), EC 2.7.4.13, 2.7.4.4, 2.7.4.9
   ATP + dUMP ⇌ ADP + dUDP  (nucleus)

62. cytidylate kinase (CMP) (CYTK1), EC 2.7.4.14, 2.7.4.25
   ATP + CMP ⇌ ADP + CDP  (cytosol)

63. nucleoside-diphosphate kinase (ATP:CDP) (NDPK3), EC 2.7.4.6
   ATP + CDP ⇌ ADP + CTP  (cytosol)

64. ribonucleoside-triphosphate reductase (CTP) (RNTR3), EC 1.17.4.2
   CTP + Reduced thioredoxin → dCTP + H2O + Oxidized thioredoxin  (cytosol)

65. nucleoside-diphosphate kinase (ATP:dCDP) (NDPK7), EC 2.7.4.6
   ATP + dCDP ⇌ ADP + dCTP  (cytosol)

66. dCTP deaminase (DCTPD), EC 3.5.4.13
   dCTP + H+ + H2O → dUTP + Ammonium  (cytosol)

67. ribonucleoside-diphosphate reductase (CDP) (RNDR3), EC 1.17.4.1
   CDP + Reduced thioredoxin → dCDP + H2O + Oxidized thioredoxin  (cytosol)

68. cytidylate kinase (dCMP) (CYTK2), EC 2.7.4.13, 2.7.4.14, 2.7.4.25
   ATP + dCMP ⇌ ADP + dCDP  (cytosol)

69. CMP nucleosidase (CMPN), EC 3.2.2.10
   CMP + H2O → Cytosine + alpha-D-Ribose 5-phosphate  (cytosol)

70. Cytosine deaminase (CSND), EC 3.5.4.1
   Cytosine + H+ + H2O → Ammonium + Uracil  (cytosol)

71. nucleoside-diphosphatase (GDP), Golgi (NDP3g), EC 3.6.1.42, 3.6.1.5, 3.6.1.6
   GDP + H2O → GMP + H+ + Phosphate  (GolgiApparatus)

72. _5'-nucleotidase (CMP) (NTD4), EC 3.1.3.5, 3.1.3.91
   CMP + H2O → Cytidine + Phosphate  (cytosol)

73. cytidine kinase (GTP) (CYTDK2), EC 2.7.1.213, 2.7.1.48
   Cytidine + GTP → CMP + GDP + H+  (cytosol)

74. cytidine deaminase (CYTD), EC 3.5.4.5
   Cytidine + H+ + H2O → Ammonium + Uridine  (cytosol)

75. ribonucleoside-diphosphate reductase (CDP), nuclear (RNDR3n), EC 1.17.4.1
   CDP + Reduced thioredoxin → dCDP + H2O + Oxidized thioredoxin  (nucleus)

76. adenylate kinase (ADK1), EC 2.7.4.3
   AMP + ATP ⇌ 2 ADP  (cytosol)

77. ribonucleoside-diphosphate reductase (GDP) (RNDR2), EC 1.17.4.1
   GDP + Reduced thioredoxin → dGDP + H2O + Oxidized thioredoxin  (cytosol)

78. adentylate kinase (ITP) (ADK4)
   AMP + ITP ⇌ ADP + IDP  (cytosol)

79. ribonucleoside-diphosphate reductase (ADP) (RNDR1), EC 1.17.4.1
   ADP + Reduced thioredoxin → dADP + H2O + Oxidized thioredoxin  (cytosol)

80. deoxyadenylate kinase (DADK), EC 2.7.4.11, 2.7.4.13, 2.7.4.3
   ATP + dAMP ⇌ ADP + dADP  (cytosol)

81. adentylate kinase (GTP) (ADK3), EC 2.7.4.10, 2.7.4.4
   AMP + GTP ⇌ ADP + GDP  (cytosol)

82. nucleoside-triphosphatase (GTP) (NTP3), EC 3.6.1.15, 3.6.1.5, 3.6.5.1
   GTP + H2O → GDP + H+ + Phosphate  (cytosol)

83. ribonucleoside-diphosphate reductase (GDP), nuclear (RNDR2n), EC 1.17.4.1
   GDP + Reduced thioredoxin → dGDP + H2O + Oxidized thioredoxin  (nucleus)

84. adenylate cyclase (ADNCYC), EC 4.6.1.1
   ATP → cAMP + Diphosphate  (cytosol)

85. _3',5'-cyclic-nucleotide phosphodiesterase (PDE1), EC 3.1.4.17, 3.1.4.53
   cAMP + H2O → AMP + H+  (cytosol)